One subsystem of GCA_003269275.1 (dienerlab/2026_strain_course), a genome-scale metabolic model of an organism or community that the file does not name: 5 reactions and 2 genes.

- L-Serine + Acetyl-CoA => CoA + O-Acetyl-L-serine in the cytosol. acetyl-CoA:L-serine O-acetyltransferase (EC 2.3.1.30), encoded by QLTS01000002_1_32.
- O-Acetyl-L-serine + H2S2O3 <=> H+ + Acetate + S-sulfocysteine in the cytosol. O3-Acetyl-L-serine acetate-lyase (adding hydrogen sulfide) (EC 2.5.1.47), encoded by QLTS01000007_1_109.
- 2 GSH + Insulin <=> Oxidized glutathione + Insulin dithiol in the cytosol. Glutathione:protein-disulfide oxidoreductase (EC 1.8.4.2), no gene assigned.
- Oxidized glutathione + Protein dithiol <=> 2 GSH + Protein disulfide in the cytosol. Glutathione:protein-disulfide oxidoreductase (EC 1.8.4.2), no gene assigned.
- 2 GSH + glutaredoxin (oxidized) <=> Oxidized glutathione + glutaredoxin (reduced) in the cytosol. glutaredoxin reductase (EC 1.8.4.2), no gene assigned.

Subsystem: L-cysteine biosynthesis VII (from S-sulfo-L-cysteine)